Path2Models BMID000000141459: Ethylbenzene degradation
Organism: Escherichia coli O111:H- (strain 11128 / EHEC)
2 reactions and 5 genes.
The model assigns no subsystems; reactions are grouped by the KEGG pathway of their KEGG reaction, so a group may be only a fragment of its pathway. Arrows are two-way because the pipeline did not curate directions.

1. R05506 (MNXR59866_i), EC 2.3.1.-, 2.3.1.16
   CoA + 3-oxo-3-phenylpropionyl-CoA ⇌ acetyl-CoA(4-) + benzoyl-CoA  (intracellular)
   Genes: ECO111_3089 or ECO111_4671 or MetaCyc_GJCW_4838_MONOMER

2. R05440 (MNXR16109_i), EC 1.14.12.-
   H(+) + NADH(2-) + ethylbenzene + dioxygen ⇌ cis-1,2-dihydro-3-ethylcatechol + NAD(+)  (intracellular)
   Genes: ECO111_3264 or ECO111_3266

Genes: ECO111_3089, ECO111_4671, MetaCyc_GJCW_4838_MONOMER, ECO111_3264, ECO111_3266